MetaCyc:vitamin E biosynthesis (tocopherols) in an organism or community that the file does not name
Subsystem of Model Exported from COBRA Toolbox (emilpaulitz/PCM), a genome-scale metabolic model of an organism or community that the file does not name. It holds 8 reactions and 5 genes.

- O2, oxygen + 3-(4-Hydroxyphenyl)pyruvate → CO2, carbon dioxide + Homogentisate in the chloroplast. 4-hydroxyphenylpyruvate:oxygen oxidoreductase (hydroxylating,decarboxylating); 1.13.11.27, encoded by At1g06570. Rhea 16189, 16190; KEGG R02521; MetaNetX MNXR94843.
- [PR010401] Phytyl_diphosphate + Homogentisate → CO2, carbon dioxide + Diphosphate, Pyrophosphate + 2-Methyl-6-phytylquinol in the chloroplast. phytyl-diphosphate:homogentisate phytyltransferase (decarboxylating) (EC 2.5.1.115), encoded by At2g18950. Rhea 37975, 37976; KEGG R07500; MetaNetX MNXR145202. Imported from aragem model, gpr from Uniprot
- S-Adenosylmethionine + 2-Methyl-6-phytylquinol ⇌ Adenosylhomocysteine + H+, proton + 2,3-Dimethyl-5-phytylquinol in the chloroplast. S-adenosyl-L-methionine:2-methyl-6-phytyl-1,4-benzoquinol C3-methyltransferase (EC 2.1.1.295), encoded by At3g63410. Rhea 37979, 37980; KEGG R07501; MetaNetX MNXR198492.
- S-Adenosylmethionine + beta-Tocopherol ⇌ Adenosylhomocysteine + H+, proton + alpha-Tocopherol in the chloroplast. rxn07339, no gene assigned. KEGG R07508; MetaNetX MNXR111129. Enzyme not yet characterized but beta-tocopherol can be produced and alpha-tocopherol is the most active vitamin E
- 2,3-Dimethyl-5-phytylquinol ⇌ gamma-Tocopherol in the chloroplast. gamma-tocopherol lyase (decyclizing) (EC 5.5.1.24), encoded by At4g32770. Rhea 37983, 37984; KEGG R07502; MetaNetX MNXR146509.
- S-Adenosylmethionine + gamma-Tocopherol → Adenosylhomocysteine + H+, proton + alpha-Tocopherol in the chloroplast. S-adenosyl-L-methionine:gamma-tocopherol 5-O-methyltransferase (EC 2.1.1.95), encoded by At1g64970. Rhea 24012, 24013; KEGG R07236; MetaNetX MNXR146572. Imported from aragem model, gpr from Uniprot
- 2-Methyl-6-phytylquinol ⇌ delta-Tocopherol in the chloroplast. delta-tocopherol lyase (decyclizing) (EC 5.5.1.24), encoded by At4g32770. Rhea 37987, 37988; KEGG R07503; MetaNetX MNXR195590.
- S-Adenosylmethionine + delta-Tocopherol → Adenosylhomocysteine + H+, proton + beta-Tocopherol in the chloroplast. S-adenosyl-L-methionine:delta-tocopherol 5-O-methyltransferase (EC 2.1.1.95), encoded by At1g64970. Rhea 37991, 37992; KEGG R07504; MetaNetX MNXR188926. Imported from aragem model, gpr from Uniprot